modelPP_Humantransferin (edkerk/pcSecYeastSpecies): Reactions with no subsystem (part 85 of 128)
Organism: Komagataella phaffii GS115
18083 reactions and 849 genes.

15091. PAS_chr4_0806_M8_s_COPII_normal_ERGL1A_sec_Sec12p_Sar1p_Shl23p_Lst1p_Erv29p_Bet1p_Bos1p_complex Pre budding complex forming for soluble proteins (PAS_chr4_0806_COPII_normal_ERGL1A_sec_Sec12p_Sar1p_Shl23p_Lst1p_Erv29p_Bet1p_Bos1p_complex)
   H2O + GTP + PAS_chr4_0806_M8 → Phosphate + H+ + GDP + PAS_chr4_0806_M8_COP_coated  (endoplasmic reticulum)

15092. PAS chr4 0806 M9 ERAD misfold sec Kar2p complex (PAS_chr4_0806_misfold_ERAD_sec_Kar2p_complex)
   17 ATP + 17 H2O + PAS_chr4_0806_M9 → 17 ADP + 17 Phosphate + 17 H+ + PAS_chr4_0806_M9_misf  (endoplasmic reticulum)

15093. PAS chr4 0806 M9 ERAD2B (PAS_chr4_0806_ERAD2B)
   PAS_chr4_0806_M9_misf → PAS_chr4_0806_M9_misf_G1  (endoplasmic reticulum)

15094. PAS_chr4_0806_M9_ER demanosylation_s_ERAD3A_sec_Mns1p_complex (PAS_chr4_0806_ERAD3A_sec_Mns1p_complex)
   2 H2O + PAS_chr4_0806_M9_misf_G1 → 2 D-Mannose + PAS_chr4_0806_M9_misf_G2  (endoplasmic reticulum)

15095. PAS_chr4_0806_M9_ERNG_FL_NG_Htm1p_Pdi1P complex ER demanosylation (PAS_chr4_0806_ERAD4A_sec_Mnl1p_Pdi1p_complex)
   2 H2O + PAS_chr4_0806_M9_misf_G2 → 2 D-Mannose + PAS_chr4_0806_M9_misf_G3  (endoplasmic reticulum)

15096. PAS chr4 0806 M9 GPImisfoldII (PAS_chr4_0806_ERAD5B)
   PAS_chr4_0806_M9_misf_G3 → PAS_chr4_0806_M9_misf_G4  (endoplasmic reticulum)

15097. PAS_chr4_0806_M9_Survaliancecplx formation of misfoled protein_Yos9p_Hrd3p_Hrd1p_Usa1p_Der1p (PAS_chr4_0806_ERADL_sec_Ubc6p_Ubc7p_Yos9p_Hrd1p_Hrd3p_Der1p_Usa1p_complex)
   PAS_chr4_0806_M9_misf_G4 → PAS_chr4_0806_M9_misf_G5  (endoplasmic reticulum)

15098. PAS chr4 0806 M9 cycle accumulation (PAS_chr4_0806_cycle_accumulation)
   PAS_chr4_0806_M9_misf → PAS_chr4_0806_M9_misf2  (endoplasmic reticulum)

15099. PAS chr4 0806 M9 cycle accumulation sec acc kar2p complex (PAS_chr4_0806_cycle_accumulation_sec_acc_Kar2p_complex)
   170 ATP + 170 H2O + PAS_chr4_0806_M9_misf2 → 170 ADP + 170 Phosphate + 170 H+ + PAS_chr4_0806_M9_misfolding_acc  (endoplasmic reticulum)

15100. PAS_chr4_0815 folding into c (PAS_chr4_0815_folding_c)
   PAS_chr4_0815_peptide → PAS_chr4_0815_folding  (cytoplasm)

15101. PAS_chr4_0815 Misfolding (PAS_chr4_0815_misfold_c)
   PAS_chr4_0815_folding → PAS_chr4_0815_misfolding  (cytoplasm)

15102. PAS_chr4_0815 Misfolding (PAS_chr4_0815_degradation_misfolding_c)
   PAS_chr4_0815_misfolding → PAS_chr4_0815_subunit  (cytoplasm)

15103. r_PAS_chr4_0815_subunit_degradation
   444 H2O + 444 ATP + PAS_chr4_0815_subunit → 444 H+ + 444 Phosphate + 7 L-Glutamine + 19 L-Glutamate + 444 ADP + 5 L-Methionine + 23 L-Serine + 36 L-Alanine + 22 L-Aspartate + 27 Glycine + 18 L-Asparagine + 6 L-Arginine + L-Tryptophan + 15 L-Phenylalanine + 28 L-Lysine + 8 L-Tyrosine + 19 L-Threonine + 2 L-Cysteine + 33 L-Leucine + 4 L-Histidine + 32 L-Valine + 15 L-Proline + 23 L-Isoleucine  (cytoplasm)

15104. PAS_chr4_0816 folding into c (PAS_chr4_0816_folding_c)
   PAS_chr4_0816_peptide → PAS_chr4_0816_folding  (cytoplasm)

15105. PAS_chr4_0816 Misfolding (PAS_chr4_0816_misfold_c)
   PAS_chr4_0816_folding → PAS_chr4_0816_misfolding  (cytoplasm)

15106. PAS_chr4_0816 Misfolding (PAS_chr4_0816_degradation_misfolding_c)
   PAS_chr4_0816_misfolding → PAS_chr4_0816_subunit  (cytoplasm)

15107. r_PAS_chr4_0816_subunit_degradation
   1015 H2O + 1015 ATP + PAS_chr4_0816_subunit → 1015 H+ + 1015 Phosphate + 26 L-Glutamine + 60 L-Glutamate + 1015 ADP + 16 L-Methionine + 44 L-Serine + 47 L-Alanine + 48 L-Aspartate + 60 Glycine + 36 L-Asparagine + 54 L-Arginine + 13 L-Tryptophan + 31 L-Phenylalanine + 37 L-Lysine + 42 L-Tyrosine + 48 L-Threonine + 10 L-Cysteine + 67 L-Leucine + 22 L-Histidine + 49 L-Valine + 34 L-Proline + 38 L-Isoleucine  (cytoplasm)

15108. PAS_chr4_0818 folding into c (PAS_chr4_0818_folding_c)
   PAS_chr4_0818_peptide → PAS_chr4_0818_folding  (cytoplasm)

15109. PAS_chr4_0818 Misfolding (PAS_chr4_0818_misfold_c)
   PAS_chr4_0818_folding → PAS_chr4_0818_misfolding  (cytoplasm)

15110. PAS_chr4_0818 Misfolding (PAS_chr4_0818_degradation_misfolding_c)
   PAS_chr4_0818_misfolding → PAS_chr4_0818_subunit  (cytoplasm)

15111. r_PAS_chr4_0818_subunit_degradation
   364 H2O + 364 ATP + PAS_chr4_0818_subunit → 364 H+ + 364 Phosphate + 10 L-Glutamine + 23 L-Glutamate + 364 ADP + 10 L-Methionine + 16 L-Serine + 10 L-Alanine + 13 L-Aspartate + 18 Glycine + 14 L-Asparagine + 17 L-Arginine + 5 L-Tryptophan + 12 L-Phenylalanine + 21 L-Lysine + 9 L-Tyrosine + 19 L-Threonine + 9 L-Cysteine + 26 L-Leucine + 5 L-Histidine + 14 L-Valine + 9 L-Proline + 21 L-Isoleucine  (cytoplasm)

15112. PAS_chr4_0826 folding into c (PAS_chr4_0826_folding_c)
   PAS_chr4_0826_peptide → PAS_chr4_0826_folding  (cytoplasm)

15113. PAS_chr4_0826 Misfolding (PAS_chr4_0826_misfold_c)
   PAS_chr4_0826_folding → PAS_chr4_0826_misfolding  (cytoplasm)

15114. PAS_chr4_0826 Misfolding (PAS_chr4_0826_degradation_misfolding_c)
   PAS_chr4_0826_misfolding → PAS_chr4_0826_subunit  (cytoplasm)

15115. r_PAS_chr4_0826_subunit_degradation
   435 H2O + 435 ATP + PAS_chr4_0826_subunit → 435 H+ + 435 Phosphate + 10 L-Glutamine + 22 L-Glutamate + 435 ADP + 5 L-Methionine + 24 L-Serine + 19 L-Alanine + 24 L-Aspartate + 14 Glycine + 24 L-Asparagine + 21 L-Arginine + 2 L-Tryptophan + 15 L-Phenylalanine + 21 L-Lysine + 8 L-Tyrosine + 16 L-Threonine + 7 L-Cysteine + 22 L-Leucine + 7 L-Histidine + 30 L-Valine + 19 L-Proline + 26 L-Isoleucine  (cytoplasm)

15116. PAS_chr4_0830 signal peptide recognition (PAS_chr4_0830_co_translation_TC_sec_SRPC_complex)
   PAS_chr4_0830_peptide → PAS_chr4_0830_translocate_1  (cytoplasm)

15117. PAS_chr4_0830 signal peptide recognition (PAS_chr4_0830_co_translation_TC_sec_SRC_complex)
   PAS_chr4_0830_translocate_1 → PAS_chr4_0830_translocate_2  (cytoplasm)

15118. Biding of PAS_chr4_0830-SRPC-SRC to the translocator SEC61C SRCPC and SRC dissociation (PAS_chr4_0830_co_translation_TC_sec_SEC61C_complex)
   2 H2O + 2 GTP + PAS_chr4_0830_translocate_2 → H+ + 2 Phosphate + 2 GDP + PAS_chr4_0830_translocate_3  (cytoplasm)

15119. Biding of PAS_chr4_0830-SRPC-SRC to the translocator SEC61C alternative SRCPC and SRC dissociation (PAS_chr4_0830_co_translation_TC_sec_SSH1C_complex)
   2 H2O + 2 GTP + PAS_chr4_0830_translocate_2 → H+ + 2 Phosphate + 2 GDP + PAS_chr4_0830_translocate_3  (cytoplasm)

15120. PAS_chr4_0830_OG_EROG_Pmt2p_Pmt5p_Pmt1p_Pmt6p_Pmt4p_complex ER O-glycosylation (PAS_chr4_0830_OG_EROG_sec_Pmt2p_Pmt5p_Pmt1p_Pmt6p_Pmt4p_complex)
   Dolichyl phosphate D-mannose + PAS_chr4_0830 → Dolichyl phosphate + PAS_chr4_0830_OG_M1  (endoplasmic reticulum)

15121. PAS_chr4_0830_OG_M1_ERNG_NG_OSTC_complex ER N-glycosylation (PAS_chr4_0830_ERNG_NG_sec_OSTC_complex)
   (Glc)3(GlcNAc)2(Man)9(PP-Dol)1 + PAS_chr4_0830_OG_M1 → Dolichyl phosphate + PAS_chr4_0830_OG_M1_G3M9  (endoplasmic reticulum)

15122. PAS_chr4_0830_OG_M1_ERNG_FLI_NG_Cwh41p_complex ER Glycan trimming I (PAS_chr4_0830_ERNG_FLI_NG_sec_Cwh41p_complex)
   H2O + PAS_chr4_0830_OG_M1_G3M9 → D-Glucose + PAS_chr4_0830_OG_M1_G2M9  (endoplasmic reticulum)

15123. PAS_chr4_0830_OG_M1_ERNG_FLII_NG_Rot2p_complex ER Glycan trimming II (PAS_chr4_0830_ERNG_FLII_NG_sec_Rot2p_complex)
   H2O + PAS_chr4_0830_OG_M1_G2M9 → D-Glucose + PAS_chr4_0830_OG_M1_G1M9  (endoplasmic reticulum)

15124. PAS_chr4_0830_OG_M1_ERNG_FLIII_NG_Rot2p_complex ER Glycan trimming III (PAS_chr4_0830_ERNG_FLIII_NG_sec_Rot2p_complex)
   H2O + PAS_chr4_0830_OG_M1_G1M9 → D-Glucose + PAS_chr4_0830_OG_M1_M9  (endoplasmic reticulum)

15125. PAS_chr4_0830_OG_M1_ERNG_FLIV_NG_Mns1p_complex ER demanosylation I (PAS_chr4_0830_ERNG_FLIV_NG_sec_Mns1p_complex)
   H2O + PAS_chr4_0830_OG_M1_M9 → D-Mannose + PAS_chr4_0830_OG_M1_M8  (endoplasmic reticulum)

15126. PAS_chr4_0830_OG_M1_M8_COPII_TransM_ERGL1B_sec_Sec12p_Sar1p_Sec23p_Sec24p_Bet1p_Bos1p_complex Pre budding complex forming for soluble proteins (PAS_chr4_0830_COPII_TransM_ERGL1B_sec_Sec12p_Sar1p_Sec23p_Sec24p_Bet1p_Bos1p_complex)
   H2O + GTP + PAS_chr4_0830_OG_M1_M8 → Phosphate + H+ + GDP + PAS_chr4_0830_OG_M1_M8_COP_coated  (endoplasmic reticulum)

15127. PAS_chr4_0830_OG_M1_M8_COPII_TransM_ERGL1B_sec_Sec12p_Sar1p_Shl23p_Lst1p_Bet1p_Bos1p_complex Pre budding complex forming for soluble proteins (PAS_chr4_0830_COPII_TransM_ERGL1B_sec_Sec12p_Sar1p_Shl23p_Lst1p_Bet1p_Bos1p_complex)
   H2O + GTP + PAS_chr4_0830_OG_M1_M8 → Phosphate + H+ + GDP + PAS_chr4_0830_OG_M1_M8_COP_coated  (endoplasmic reticulum)

15128. PAS chr4 0830 OG M1 M9 ERAD misfold sec Kar2p complex (PAS_chr4_0830_misfold_ERAD_sec_Kar2p_complex)
   12 ATP + 12 H2O + PAS_chr4_0830_OG_M1_M9 → 12 ADP + 12 Phosphate + 12 H+ + PAS_chr4_0830_OG_M1_M9_misf  (endoplasmic reticulum)

15129. PAS chr4 0830 OG M1 M9 ERAD2B (PAS_chr4_0830_ERAD2B)
   PAS_chr4_0830_OG_M1_M9_misf → PAS_chr4_0830_OG_M1_M9_misf_G1  (endoplasmic reticulum)

15130. PAS_chr4_0830_OG_M1_M9_ER demanosylation_s_ERAD3A_sec_Mns1p_complex (PAS_chr4_0830_ERAD3A_sec_Mns1p_complex)
   H2O + PAS_chr4_0830_OG_M1_M9_misf_G1 → D-Mannose + PAS_chr4_0830_OG_M1_M9_misf_G2  (endoplasmic reticulum)

15131. PAS_chr4_0830_OG_M1_M9_ERNG_FL_NG_Htm1p_Pdi1P complex ER demanosylation (PAS_chr4_0830_ERAD4A_sec_Mnl1p_Pdi1p_complex)
   H2O + PAS_chr4_0830_OG_M1_M9_misf_G2 → D-Mannose + PAS_chr4_0830_OG_M1_M9_misf_G3  (endoplasmic reticulum)

15132. PAS chr4 0830 OG M1 M9 GPImisfoldII (PAS_chr4_0830_ERAD5B)
   PAS_chr4_0830_OG_M1_M9_misf_G3 → PAS_chr4_0830_OG_M1_M9_misf_G4  (endoplasmic reticulum)

15133. PAS_chr4_0830_OG_M1_M9_Survaliancecplx formation of misfoled protein_Yos9p_Hrd3p_Hrd1p_Usa1p_Der1p (PAS_chr4_0830_ERADL_sec_Ubc6p_Ubc7p_Yos9p_Hrd1p_Hrd3p_Der1p_Usa1p_complex)
   PAS_chr4_0830_OG_M1_M9_misf_G4 → PAS_chr4_0830_OG_M1_M9_misf_G5  (endoplasmic reticulum)

15134. PAS chr4 0830 OG M1 M9 cycle accumulation (PAS_chr4_0830_cycle_accumulation)
   PAS_chr4_0830_OG_M1_M9_misf → PAS_chr4_0830_OG_M1_M9_misf2  (endoplasmic reticulum)

15135. PAS chr4 0830 OG M1 M9 cycle accumulation sec acc kar2p complex (PAS_chr4_0830_cycle_accumulation_sec_acc_Kar2p_complex)
   120 ATP + 120 H2O + PAS_chr4_0830_OG_M1_M9_misf2 → 120 ADP + 120 Phosphate + 120 H+ + PAS_chr4_0830_OG_M1_M9_misfolding_acc  (endoplasmic reticulum)

15136. PAS_chr4_0836_Post_translation_PSTA_sec_RAC_complex
   PAS_chr4_0836_peptide → PAS_chr4_0836_translocate_1  (cytoplasm)

15137. PAS_chr4_0836_Post_translation_PSTA_sec_Ssa1_Ydj1_Snl1_complex
   H2O + ATP + PAS_chr4_0836_translocate_1 → H+ + Phosphate + ADP + PAS_chr4_0836_translocate_2  (cytoplasm)

15138. PAS_chr4_0836_Post_translation_PSTA_sec_SEC61SEC63C_complex
   PAS_chr4_0836_translocate_2 → PAS_chr4_0836_translocate_3  (cytoplasm)

15139. PAS_chr4_0840 signal peptide recognition (PAS_chr4_0840_co_translation_TC_sec_SRPC_complex)
   PAS_chr4_0840_peptide → PAS_chr4_0840_translocate_1  (cytoplasm)

15140. PAS_chr4_0840 signal peptide recognition (PAS_chr4_0840_co_translation_TC_sec_SRC_complex)
   PAS_chr4_0840_translocate_1 → PAS_chr4_0840_translocate_2  (cytoplasm)

15141. Biding of PAS_chr4_0840-SRPC-SRC to the translocator SEC61C SRCPC and SRC dissociation (PAS_chr4_0840_co_translation_TC_sec_SEC61C_complex)
   2 H2O + 2 GTP + PAS_chr4_0840_translocate_2 → H+ + 2 Phosphate + 2 GDP + PAS_chr4_0840_translocate_3  (cytoplasm)

15142. Biding of PAS_chr4_0840-SRPC-SRC to the translocator SEC61C alternative SRCPC and SRC dissociation (PAS_chr4_0840_co_translation_TC_sec_SSH1C_complex)
   2 H2O + 2 GTP + PAS_chr4_0840_translocate_2 → H+ + 2 Phosphate + 2 GDP + PAS_chr4_0840_translocate_3  (cytoplasm)

15143. PAS_chr4_0842 folding into c (PAS_chr4_0842_folding_c)
   PAS_chr4_0842_peptide → PAS_chr4_0842_folding  (cytoplasm)

15144. PAS_chr4_0842 Misfolding (PAS_chr4_0842_misfold_c)
   PAS_chr4_0842_folding → PAS_chr4_0842_misfolding  (cytoplasm)

15145. PAS_chr4_0842 Misfolding (PAS_chr4_0842_degradation_misfolding_c)
   PAS_chr4_0842_misfolding → PAS_chr4_0842_subunit  (cytoplasm)

15146. r_PAS_chr4_0842_subunit_degradation
   416 H2O + 416 ATP + PAS_chr4_0842_subunit → 416 H+ + 416 Phosphate + 15 L-Glutamine + 26 L-Glutamate + 416 ADP + 4 L-Methionine + 20 L-Serine + 16 L-Alanine + 21 L-Aspartate + 22 Glycine + 18 L-Asparagine + 8 L-Arginine + 5 L-Tryptophan + 17 L-Phenylalanine + 30 L-Lysine + 16 L-Tyrosine + 13 L-Threonine + 4 L-Cysteine + 30 L-Leucine + 10 L-Histidine + 17 L-Valine + 14 L-Proline + 15 L-Isoleucine  (cytoplasm)

15147. PAS_chr4_0847 folding into c (PAS_chr4_0847_folding_c)
   PAS_chr4_0847_peptide → PAS_chr4_0847_folding  (cytoplasm)

15148. PAS_chr4_0847 Misfolding (PAS_chr4_0847_misfold_c)
   PAS_chr4_0847_folding → PAS_chr4_0847_misfolding  (cytoplasm)

15149. PAS_chr4_0847 Misfolding (PAS_chr4_0847_degradation_misfolding_c)
   PAS_chr4_0847_misfolding → PAS_chr4_0847_subunit  (cytoplasm)

15150. r_PAS_chr4_0847_subunit_degradation
   531 H2O + 531 ATP + PAS_chr4_0847_subunit → 531 H+ + 531 Phosphate + 11 L-Glutamine + 44 L-Glutamate + 531 ADP + 5 L-Methionine + 25 L-Serine + 18 L-Alanine + 30 L-Aspartate + 17 Glycine + 22 L-Asparagine + 14 L-Arginine + 10 L-Tryptophan + 24 L-Phenylalanine + 19 L-Lysine + 17 L-Tyrosine + 15 L-Threonine + L-Cysteine + 48 L-Leucine + 12 L-Histidine + 32 L-Valine + 27 L-Proline + 19 L-Isoleucine  (cytoplasm)

15151. PAS_chr4_0865 folding into c (PAS_chr4_0865_folding_c)
   PAS_chr4_0865_peptide → PAS_chr4_0865_folding  (cytoplasm)

15152. PAS_chr4_0865 Misfolding (PAS_chr4_0865_misfold_c)
   PAS_chr4_0865_folding → PAS_chr4_0865_misfolding  (cytoplasm)

15153. PAS_chr4_0865 Misfolding (PAS_chr4_0865_degradation_misfolding_c)
   PAS_chr4_0865_misfolding → PAS_chr4_0865_subunit  (cytoplasm)

15154. r_PAS_chr4_0865_subunit_degradation
   617 H2O + 617 ATP + PAS_chr4_0865_subunit → 617 H+ + 617 Phosphate + 20 L-Glutamine + 33 L-Glutamate + 617 ADP + 8 L-Methionine + 50 L-Serine + 27 L-Alanine + 26 L-Aspartate + 31 Glycine + 22 L-Asparagine + 23 L-Arginine + 8 L-Tryptophan + 22 L-Phenylalanine + 21 L-Lysine + 16 L-Tyrosine + 21 L-Threonine + 10 L-Cysteine + 42 L-Leucine + 14 L-Histidine + 35 L-Valine + 23 L-Proline + 24 L-Isoleucine  (cytoplasm)

15155. PAS_chr4_0874_Post_translation_PSTA_sec_RAC_complex
   PAS_chr4_0874_peptide → PAS_chr4_0874_translocate_1  (cytoplasm)

15156. PAS_chr4_0874_Post_translation_PSTA_sec_Ssa1_Ydj1_Snl1_complex
   H2O + ATP + PAS_chr4_0874_translocate_1 → H+ + Phosphate + ADP + PAS_chr4_0874_translocate_2  (cytoplasm)

15157. PAS_chr4_0874_Post_translation_PSTA_sec_SEC61SEC63C_complex
   PAS_chr4_0874_translocate_2 → PAS_chr4_0874_translocate_3  (cytoplasm)

15158. PAS_chr4_0877_Post_translation_PSTA_sec_RAC_complex
   PAS_chr4_0877_peptide → PAS_chr4_0877_translocate_1  (cytoplasm)

15159. PAS_chr4_0877_Post_translation_PSTA_sec_Ssa1_Ydj1_Snl1_complex
   H2O + ATP + PAS_chr4_0877_translocate_1 → H+ + Phosphate + ADP + PAS_chr4_0877_translocate_2  (cytoplasm)

15160. PAS_chr4_0877_Post_translation_PSTA_sec_SEC61SEC63C_complex
   PAS_chr4_0877_translocate_2 → PAS_chr4_0877_translocate_3  (cytoplasm)

15161. PAS_chr4_0877_ERNG_NG_OSTC_complex ER N-glycosylation (PAS_chr4_0877_ERNG_NG_sec_OSTC_complex)
   (Glc)3(GlcNAc)2(Man)9(PP-Dol)1 + PAS_chr4_0877 → Dolichyl phosphate + PAS_chr4_0877_G3M9  (endoplasmic reticulum)

15162. PAS_chr4_0877_ERNG_FLI_NG_Cwh41p_complex ER Glycan trimming I (PAS_chr4_0877_ERNG_FLI_NG_sec_Cwh41p_complex)
   H2O + PAS_chr4_0877_G3M9 → D-Glucose + PAS_chr4_0877_G2M9  (endoplasmic reticulum)

15163. PAS_chr4_0877_ERNG_FLII_NG_Rot2p_complex ER Glycan trimming II (PAS_chr4_0877_ERNG_FLII_NG_sec_Rot2p_complex)
   H2O + PAS_chr4_0877_G2M9 → D-Glucose + PAS_chr4_0877_G1M9  (endoplasmic reticulum)

15164. PAS_chr4_0877_ERNG_FLIII_NG_Rot2p_complex ER Glycan trimming III (PAS_chr4_0877_ERNG_FLIII_NG_sec_Rot2p_complex)
   H2O + PAS_chr4_0877_G1M9 → D-Glucose + PAS_chr4_0877_M9  (endoplasmic reticulum)

15165. PAS_chr4_0877_ERNG_FLIV_NG_Mns1p_complex ER demanosylation I (PAS_chr4_0877_ERNG_FLIV_NG_sec_Mns1p_complex)
   H2O + PAS_chr4_0877_M9 → D-Mannose + PAS_chr4_0877_M8  (endoplasmic reticulum)

15166. PAS_chr4_0877_M8_s_COPII_normal_ERGL1A_sec_Sec12p_Sar1p_Sec23p_Sec24p_Erv29p_Bet1p_Bos1p_complex Pre budding complex forming for soluble proteins (PAS_chr4_0877_COPII_normal_ERGL1A_sec_Sec12p_Sar1p_Sec23p_Sec24p_Erv29p_Bet1p_Bos1p_complex)
   H2O + GTP + PAS_chr4_0877_M8 → Phosphate + H+ + GDP + PAS_chr4_0877_M8_COP_coated  (endoplasmic reticulum)

15167. PAS_chr4_0877_M8_s_COPII_normal_ERGL1A_sec_Sec12p_Sar1p_Shl23p_Lst1p_Erv29p_Bet1p_Bos1p_complex Pre budding complex forming for soluble proteins (PAS_chr4_0877_COPII_normal_ERGL1A_sec_Sec12p_Sar1p_Shl23p_Lst1p_Erv29p_Bet1p_Bos1p_complex)
   H2O + GTP + PAS_chr4_0877_M8 → Phosphate + H+ + GDP + PAS_chr4_0877_M8_COP_coated  (endoplasmic reticulum)

15168. PAS chr4 0877 M9 ERAD misfold sec Kar2p complex (PAS_chr4_0877_misfold_ERAD_sec_Kar2p_complex)
   8 ATP + 8 H2O + PAS_chr4_0877_M9 → 8 ADP + 8 Phosphate + 8 H+ + PAS_chr4_0877_M9_misf  (endoplasmic reticulum)

15169. PAS chr4 0877 M9 ERAD2B (PAS_chr4_0877_ERAD2B)
   PAS_chr4_0877_M9_misf → PAS_chr4_0877_M9_misf_G1  (endoplasmic reticulum)

15170. PAS_chr4_0877_M9_ER demanosylation_s_ERAD3A_sec_Mns1p_complex (PAS_chr4_0877_ERAD3A_sec_Mns1p_complex)
   H2O + PAS_chr4_0877_M9_misf_G1 → D-Mannose + PAS_chr4_0877_M9_misf_G2  (endoplasmic reticulum)

15171. PAS_chr4_0877_M9_ERNG_FL_NG_Htm1p_Pdi1P complex ER demanosylation (PAS_chr4_0877_ERAD4A_sec_Mnl1p_Pdi1p_complex)
   H2O + PAS_chr4_0877_M9_misf_G2 → D-Mannose + PAS_chr4_0877_M9_misf_G3  (endoplasmic reticulum)

15172. PAS chr4 0877 M9 GPImisfoldII (PAS_chr4_0877_ERAD5B)
   PAS_chr4_0877_M9_misf_G3 → PAS_chr4_0877_M9_misf_G4  (endoplasmic reticulum)

15173. PAS_chr4_0877_M9_Survaliancecplx formation of misfoled protein_Yos9p_Hrd3p_Hrd1p_Usa1p_Der1p (PAS_chr4_0877_ERADL_sec_Ubc6p_Ubc7p_Yos9p_Hrd1p_Hrd3p_Der1p_Usa1p_complex)
   PAS_chr4_0877_M9_misf_G4 → PAS_chr4_0877_M9_misf_G5  (endoplasmic reticulum)

15174. PAS chr4 0877 M9 cycle accumulation (PAS_chr4_0877_cycle_accumulation)
   PAS_chr4_0877_M9_misf → PAS_chr4_0877_M9_misf2  (endoplasmic reticulum)

15175. PAS chr4 0877 M9 cycle accumulation sec acc kar2p complex (PAS_chr4_0877_cycle_accumulation_sec_acc_Kar2p_complex)
   80 ATP + 80 H2O + PAS_chr4_0877_M9_misf2 → 80 ADP + 80 Phosphate + 80 H+ + PAS_chr4_0877_M9_misfolding_acc  (endoplasmic reticulum)

15176. PAS_chr4_0907 folding into c (PAS_chr4_0907_folding_c)
   PAS_chr4_0907_peptide → PAS_chr4_0907_folding  (cytoplasm)

15177. PAS_chr4_0907 Misfolding (PAS_chr4_0907_misfold_c)
   PAS_chr4_0907_folding → PAS_chr4_0907_misfolding  (cytoplasm)

15178. PAS_chr4_0907 Misfolding (PAS_chr4_0907_degradation_misfolding_c)
   PAS_chr4_0907_misfolding → PAS_chr4_0907_subunit  (cytoplasm)

15179. r_PAS_chr4_0907_subunit_degradation
   390 H2O + 390 ATP + PAS_chr4_0907_subunit → 390 H+ + 390 Phosphate + 11 L-Glutamine + 19 L-Glutamate + 390 ADP + 2 L-Methionine + 21 L-Serine + 17 L-Alanine + 22 L-Aspartate + 15 Glycine + 29 L-Asparagine + 15 L-Arginine + 9 L-Tryptophan + 16 L-Phenylalanine + 22 L-Lysine + 9 L-Tyrosine + 9 L-Threonine + 5 L-Cysteine + 21 L-Leucine + 8 L-Histidine + 18 L-Valine + 8 L-Proline + 25 L-Isoleucine  (cytoplasm)

15180. PAS_chr4_0912 folding into c (PAS_chr4_0912_folding_c)
   PAS_chr4_0912_peptide → PAS_chr4_0912_folding  (cytoplasm)

15181. PAS_chr4_0912 Misfolding (PAS_chr4_0912_misfold_c)
   PAS_chr4_0912_folding → PAS_chr4_0912_misfolding  (cytoplasm)

15182. PAS_chr4_0912 Misfolding (PAS_chr4_0912_degradation_misfolding_c)
   PAS_chr4_0912_misfolding → PAS_chr4_0912_subunit  (cytoplasm)

15183. r_PAS_chr4_0912_subunit_degradation
   751 H2O + 751 ATP + PAS_chr4_0912_subunit → 751 H+ + 751 Phosphate + 17 L-Glutamine + 33 L-Glutamate + 751 ADP + 12 L-Methionine + 71 L-Serine + 30 L-Alanine + 33 L-Aspartate + 29 Glycine + 35 L-Asparagine + 37 L-Arginine + 6 L-Tryptophan + 19 L-Phenylalanine + 31 L-Lysine + 15 L-Tyrosine + 32 L-Threonine + 5 L-Cysteine + 62 L-Leucine + 18 L-Histidine + 33 L-Valine + 36 L-Proline + 25 L-Isoleucine  (cytoplasm)

15184. PAS_chr4_0922 folding into c (PAS_chr4_0922_folding_c)
   PAS_chr4_0922_peptide → PAS_chr4_0922_folding  (cytoplasm)

15185. PAS_chr4_0922 Misfolding (PAS_chr4_0922_misfold_c)
   PAS_chr4_0922_folding → PAS_chr4_0922_misfolding  (cytoplasm)

15186. PAS_chr4_0922 Misfolding (PAS_chr4_0922_degradation_misfolding_c)
   PAS_chr4_0922_misfolding → PAS_chr4_0922_subunit  (cytoplasm)

15187. r_PAS_chr4_0922_subunit_degradation
   323 H2O + 323 ATP + PAS_chr4_0922_subunit → 323 H+ + 323 Phosphate + 10 L-Glutamine + 17 L-Glutamate + 323 ADP + 5 L-Methionine + 14 L-Serine + 9 L-Alanine + 18 L-Aspartate + 17 Glycine + 12 L-Asparagine + 14 L-Arginine + 3 L-Tryptophan + 12 L-Phenylalanine + 15 L-Lysine + 10 L-Tyrosine + 13 L-Threonine + 37 L-Leucine + 8 L-Histidine + 14 L-Valine + 9 L-Proline + 13 L-Isoleucine  (cytoplasm)

15188. PAS_chr4_0925 folding into c (PAS_chr4_0925_folding_c)
   PAS_chr4_0925_peptide → PAS_chr4_0925_folding  (cytoplasm)

15189. PAS_chr4_0925 Misfolding (PAS_chr4_0925_misfold_c)
   PAS_chr4_0925_folding → PAS_chr4_0925_misfolding  (cytoplasm)

15190. PAS_chr4_0925 Misfolding (PAS_chr4_0925_degradation_misfolding_c)
   PAS_chr4_0925_misfolding → PAS_chr4_0925_subunit  (cytoplasm)

15191. r_PAS_chr4_0925_subunit_degradation
   176 H2O + 176 ATP + PAS_chr4_0925_subunit → 176 H+ + 176 Phosphate + 4 L-Glutamine + 18 L-Glutamate + 176 ADP + 4 L-Methionine + 10 L-Serine + 9 L-Alanine + 12 L-Aspartate + 8 Glycine + 7 L-Asparagine + 3 L-Arginine + 2 L-Phenylalanine + 8 L-Lysine + 5 L-Tyrosine + 6 L-Threonine + 2 L-Cysteine + 9 L-Leucine + 3 L-Histidine + 9 L-Valine + 6 L-Proline + 12 L-Isoleucine  (cytoplasm)

15192. PAS_chr4_0940 folding into c (PAS_chr4_0940_folding_c)
   PAS_chr4_0940_peptide → PAS_chr4_0940_folding  (cytoplasm)

15193. PAS_chr4_0940 Misfolding (PAS_chr4_0940_misfold_c)
   PAS_chr4_0940_folding → PAS_chr4_0940_misfolding  (cytoplasm)

15194. PAS_chr4_0940 Misfolding (PAS_chr4_0940_degradation_misfolding_c)
   PAS_chr4_0940_misfolding → PAS_chr4_0940_subunit  (cytoplasm)

15195. r_PAS_chr4_0940_subunit_degradation
   374 H2O + 374 ATP + PAS_chr4_0940_subunit → 374 H+ + 374 Phosphate + 10 L-Glutamine + 27 L-Glutamate + 374 ADP + 7 L-Methionine + 20 L-Serine + 14 L-Alanine + 12 L-Aspartate + 21 Glycine + 10 L-Asparagine + 14 L-Arginine + 3 L-Tryptophan + 12 L-Phenylalanine + 21 L-Lysine + 8 L-Tyrosine + 16 L-Threonine + 4 L-Cysteine + 28 L-Leucine + 2 L-Histidine + 23 L-Valine + 17 L-Proline + 20 L-Isoleucine  (cytoplasm)

15196. PAS_chr4_0953_Post_translation_PSTA_sec_RAC_complex
   PAS_chr4_0953_peptide → PAS_chr4_0953_translocate_1  (cytoplasm)

15197. PAS_chr4_0953_Post_translation_PSTA_sec_Ssa1_Ydj1_Snl1_complex
   H2O + ATP + PAS_chr4_0953_translocate_1 → H+ + Phosphate + ADP + PAS_chr4_0953_translocate_2  (cytoplasm)

15198. PAS_chr4_0953_Post_translation_PSTA_sec_SEC61SEC63C_complex
   PAS_chr4_0953_translocate_2 → PAS_chr4_0953_translocate_3  (cytoplasm)

15199. PAS_chr4_0968 folding into c (PAS_chr4_0968_folding_c)
   PAS_chr4_0968_peptide → PAS_chr4_0968_folding  (cytoplasm)

15200. PAS_chr4_0968 Misfolding (PAS_chr4_0968_misfold_c)
   PAS_chr4_0968_folding → PAS_chr4_0968_misfolding  (cytoplasm)

15201. PAS_chr4_0968 Misfolding (PAS_chr4_0968_degradation_misfolding_c)
   PAS_chr4_0968_misfolding → PAS_chr4_0968_subunit  (cytoplasm)

15202. r_PAS_chr4_0968_subunit_degradation
   449 H2O + 449 ATP + PAS_chr4_0968_subunit → 449 H+ + 449 Phosphate + 13 L-Glutamine + 23 L-Glutamate + 449 ADP + 6 L-Methionine + 18 L-Serine + 13 L-Alanine + 16 L-Aspartate + 17 Glycine + 30 L-Asparagine + 19 L-Arginine + 2 L-Tryptophan + 13 L-Phenylalanine + 28 L-Lysine + 8 L-Tyrosine + 16 L-Threonine + 7 L-Cysteine + 46 L-Leucine + 11 L-Histidine + 27 L-Valine + 10 L-Proline + 24 L-Isoleucine  (cytoplasm)

15203. PAS_chr4_0974 folding into c (PAS_chr4_0974_folding_c)
   PAS_chr4_0974_peptide → PAS_chr4_0974_folding  (cytoplasm)

15204. PAS_chr4_0974 Misfolding (PAS_chr4_0974_misfold_c)
   PAS_chr4_0974_folding → PAS_chr4_0974_misfolding  (cytoplasm)

15205. PAS_chr4_0974 Misfolding (PAS_chr4_0974_degradation_misfolding_c)
   PAS_chr4_0974_misfolding → PAS_chr4_0974_subunit  (cytoplasm)

15206. r_PAS_chr4_0974_subunit_degradation
   500 H2O + 500 ATP + PAS_chr4_0974_subunit → 500 H+ + 500 Phosphate + 17 L-Glutamine + 15 L-Glutamate + 500 ADP + 5 L-Methionine + 30 L-Serine + 37 L-Alanine + 28 L-Aspartate + 25 Glycine + 16 L-Asparagine + 15 L-Arginine + 7 L-Tryptophan + 13 L-Phenylalanine + 28 L-Lysine + 12 L-Tyrosine + 15 L-Threonine + L-Cysteine + 41 L-Leucine + 11 L-Histidine + 28 L-Valine + 21 L-Proline + 21 L-Isoleucine  (cytoplasm)

15207. PAS_chr4_0988 folding into c (PAS_chr4_0988_folding_c)
   PAS_chr4_0988_peptide → PAS_chr4_0988_folding  (cytoplasm)

15208. PAS_chr4_0988 Misfolding (PAS_chr4_0988_misfold_c)
   PAS_chr4_0988_folding → PAS_chr4_0988_misfolding  (cytoplasm)

15209. PAS_chr4_0988 Misfolding (PAS_chr4_0988_degradation_misfolding_c)
   PAS_chr4_0988_misfolding → PAS_chr4_0988_subunit  (cytoplasm)

15210. r_PAS_chr4_0988_subunit_degradation
   379 H2O + 379 ATP + PAS_chr4_0988_subunit → 379 H+ + 379 Phosphate + 7 L-Glutamine + 14 L-Glutamate + 379 ADP + 5 L-Methionine + 29 L-Serine + 30 L-Alanine + 14 L-Aspartate + 21 Glycine + 23 L-Asparagine + 9 L-Arginine + 5 L-Tryptophan + 9 L-Phenylalanine + 15 L-Lysine + 13 L-Tyrosine + 14 L-Threonine + 6 L-Cysteine + 19 L-Leucine + 3 L-Histidine + 25 L-Valine + 11 L-Proline + 21 L-Isoleucine  (cytoplasm)

15211. PAS_chr4_0990 folding into c (PAS_chr4_0990_folding_c)
   PAS_chr4_0990_peptide → PAS_chr4_0990_folding  (cytoplasm)

15212. PAS_chr4_0990 Misfolding (PAS_chr4_0990_misfold_c)
   PAS_chr4_0990_folding → PAS_chr4_0990_misfolding  (cytoplasm)

15213. PAS_chr4_0990 Misfolding (PAS_chr4_0990_degradation_misfolding_c)
   PAS_chr4_0990_misfolding → PAS_chr4_0990_subunit  (cytoplasm)

15214. r_PAS_chr4_0990_subunit_degradation
   592 H2O + 592 ATP + PAS_chr4_0990_subunit → 592 H+ + 592 Phosphate + 15 L-Glutamine + 31 L-Glutamate + 592 ADP + 3 L-Methionine + 31 L-Serine + 24 L-Alanine + 31 L-Aspartate + 9 Glycine + 36 L-Asparagine + 8 L-Arginine + 8 L-Tryptophan + 15 L-Phenylalanine + 43 L-Lysine + 13 L-Tyrosine + 26 L-Threonine + L-Cysteine + 80 L-Leucine + 8 L-Histidine + 37 L-Valine + 12 L-Proline + 26 L-Isoleucine  (cytoplasm)

15215. PAS_chr4_0994_Post_translation_PSTA_sec_RAC_complex
   PAS_chr4_0994_peptide → PAS_chr4_0994_translocate_1  (cytoplasm)

15216. PAS_chr4_0994_Post_translation_PSTA_sec_Ssa1_Ydj1_Snl1_complex
   H2O + ATP + PAS_chr4_0994_translocate_1 → H+ + Phosphate + ADP + PAS_chr4_0994_translocate_2  (cytoplasm)

15217. PAS_chr4_0994_Post_translation_PSTA_sec_SEC61SEC63C_complex
   PAS_chr4_0994_translocate_2 → PAS_chr4_0994_translocate_3  (cytoplasm)

15218. PAS_chr4_0994_ERNG_NG_OSTC_complex ER N-glycosylation (PAS_chr4_0994_ERNG_NG_sec_OSTC_complex)
   2 (Glc)3(GlcNAc)2(Man)9(PP-Dol)1 + PAS_chr4_0994 → 2 Dolichyl phosphate + PAS_chr4_0994_G3M9  (endoplasmic reticulum)

15219. PAS_chr4_0994_ERNG_FLI_NG_Cwh41p_complex ER Glycan trimming I (PAS_chr4_0994_ERNG_FLI_NG_sec_Cwh41p_complex)
   2 H2O + PAS_chr4_0994_G3M9 → 2 D-Glucose + PAS_chr4_0994_G2M9  (endoplasmic reticulum)

15220. PAS_chr4_0994_ERNG_FLII_NG_Rot2p_complex ER Glycan trimming II (PAS_chr4_0994_ERNG_FLII_NG_sec_Rot2p_complex)
   2 H2O + PAS_chr4_0994_G2M9 → 2 D-Glucose + PAS_chr4_0994_G1M9  (endoplasmic reticulum)

15221. PAS_chr4_0994_ERNG_FLIII_NG_Rot2p_complex ER Glycan trimming III (PAS_chr4_0994_ERNG_FLIII_NG_sec_Rot2p_complex)
   2 H2O + PAS_chr4_0994_G1M9 → 2 D-Glucose + PAS_chr4_0994_M9  (endoplasmic reticulum)

15222. PAS_chr4_0994_ERNG_FLIV_NG_Mns1p_complex ER demanosylation I (PAS_chr4_0994_ERNG_FLIV_NG_sec_Mns1p_complex)
   2 H2O + PAS_chr4_0994_M9 → 2 D-Mannose + PAS_chr4_0994_M8  (endoplasmic reticulum)

15223. PAS_chr4_0994_M8_s_COPII_normal_ERGL1A_sec_Sec12p_Sar1p_Sec23p_Sec24p_Erv29p_Bet1p_Bos1p_complex Pre budding complex forming for soluble proteins (PAS_chr4_0994_COPII_normal_ERGL1A_sec_Sec12p_Sar1p_Sec23p_Sec24p_Erv29p_Bet1p_Bos1p_complex)
   H2O + GTP + PAS_chr4_0994_M8 → Phosphate + H+ + GDP + PAS_chr4_0994_M8_COP_coated  (endoplasmic reticulum)

15224. PAS_chr4_0994_M8_s_COPII_normal_ERGL1A_sec_Sec12p_Sar1p_Shl23p_Lst1p_Erv29p_Bet1p_Bos1p_complex Pre budding complex forming for soluble proteins (PAS_chr4_0994_COPII_normal_ERGL1A_sec_Sec12p_Sar1p_Shl23p_Lst1p_Erv29p_Bet1p_Bos1p_complex)
   H2O + GTP + PAS_chr4_0994_M8 → Phosphate + H+ + GDP + PAS_chr4_0994_M8_COP_coated  (endoplasmic reticulum)

15225. PAS chr4 0994 M9 ERAD misfold sec Kar2p complex (PAS_chr4_0994_misfold_ERAD_sec_Kar2p_complex)
   14 ATP + 14 H2O + PAS_chr4_0994_M9 → 14 ADP + 14 Phosphate + 14 H+ + PAS_chr4_0994_M9_misf  (endoplasmic reticulum)

15226. PAS chr4 0994 M9 ERAD2B (PAS_chr4_0994_ERAD2B)
   PAS_chr4_0994_M9_misf → PAS_chr4_0994_M9_misf_G1  (endoplasmic reticulum)

15227. PAS_chr4_0994_M9_ER demanosylation_s_ERAD3A_sec_Mns1p_complex (PAS_chr4_0994_ERAD3A_sec_Mns1p_complex)
   2 H2O + PAS_chr4_0994_M9_misf_G1 → 2 D-Mannose + PAS_chr4_0994_M9_misf_G2  (endoplasmic reticulum)

15228. PAS_chr4_0994_M9_ERNG_FL_NG_Htm1p_Pdi1P complex ER demanosylation (PAS_chr4_0994_ERAD4A_sec_Mnl1p_Pdi1p_complex)
   2 H2O + PAS_chr4_0994_M9_misf_G2 → 2 D-Mannose + PAS_chr4_0994_M9_misf_G3  (endoplasmic reticulum)

15229. PAS chr4 0994 M9 GPImisfoldII (PAS_chr4_0994_ERAD5B)
   PAS_chr4_0994_M9_misf_G3 → PAS_chr4_0994_M9_misf_G4  (endoplasmic reticulum)

15230. PAS_chr4_0994_M9_Survaliancecplx formation of misfoled protein_Yos9p_Hrd3p_Hrd1p_Usa1p_Der1p (PAS_chr4_0994_ERADL_sec_Ubc6p_Ubc7p_Yos9p_Hrd1p_Hrd3p_Der1p_Usa1p_complex)
   PAS_chr4_0994_M9_misf_G4 → PAS_chr4_0994_M9_misf_G5  (endoplasmic reticulum)

15231. PAS chr4 0994 M9 cycle accumulation (PAS_chr4_0994_cycle_accumulation)
   PAS_chr4_0994_M9_misf → PAS_chr4_0994_M9_misf2  (endoplasmic reticulum)

15232. PAS chr4 0994 M9 cycle accumulation sec acc kar2p complex (PAS_chr4_0994_cycle_accumulation_sec_acc_Kar2p_complex)
   140 ATP + 140 H2O + PAS_chr4_0994_M9_misf2 → 140 ADP + 140 Phosphate + 140 H+ + PAS_chr4_0994_M9_misfolding_acc  (endoplasmic reticulum)

15233. PAS_chr4_0996 folding into c (PAS_chr4_0996_folding_c)
   PAS_chr4_0996_peptide → PAS_chr4_0996_folding  (cytoplasm)

15234. PAS_chr4_0996 Misfolding (PAS_chr4_0996_misfold_c)
   PAS_chr4_0996_folding → PAS_chr4_0996_misfolding  (cytoplasm)

15235. PAS_chr4_0996 Misfolding (PAS_chr4_0996_degradation_misfolding_c)
   PAS_chr4_0996_misfolding → PAS_chr4_0996_subunit  (cytoplasm)

15236. r_PAS_chr4_0996_subunit_degradation
   232 H2O + 232 ATP + PAS_chr4_0996_subunit → 232 H+ + 232 Phosphate + 6 L-Glutamine + 13 L-Glutamate + 232 ADP + 4 L-Methionine + 8 L-Serine + 11 L-Alanine + 11 L-Aspartate + 14 Glycine + 6 L-Asparagine + 6 L-Arginine + 2 L-Tryptophan + 9 L-Phenylalanine + 14 L-Lysine + 7 L-Tyrosine + 10 L-Threonine + 2 L-Cysteine + 12 L-Leucine + 5 L-Histidine + 13 L-Valine + 12 L-Proline + 15 L-Isoleucine  (cytoplasm)

15237. r_PAS_chr1-1_0286_peptide_translation
   2970 H2O + 1485 ATP + 1485 GTP + 42 L-Tyrosyl-tRNA(Tyr) + 29 L-Alanyl-tRNA(Ala) + 26 L-Arginyl-tRNA(Arg) + 29 L-Asparaginyl-tRNA(Asn) + 7 L-Cysteinyl-tRNA(Cys) + 23 L-Glutaminyl-tRNA(Gln) + 55 Glycyl-tRNA(Gly) + 26 L-Histidyl-tRNA(His) + 52 L-Isoleucyl-tRNA(Ile) + 77 L-Leucyl-tRNA(Leu) + 45 L-Lysine-tRNA (Lys) + 10 L-Methionyl-tRNA (Met) + 64 L-Phenylalanyl-tRNA(Phe) + 35 L-Prolyl-tRNA(Pro) + 50 L-Seryl-tRNA(Ser) + 33 L-Threonyl-tRNA(Thr) + 18 L-Tryptophanyl-tRNA(Trp) + 61 L-Valyl-tRNA(Val) + 28 L-Aspartyl-tRNA(Asp) + 32 L-Glutamyl-tRNA(Glu) → 2970 H+ + 2970 Phosphate + 1485 ADP + 1485 GDP + 42 tRNA(Tyr) + 29 tRNA(Ala) + 26 tRNA(Arg) + 29 tRNA(Asn) + 7 tRNA(Cys) + 23 tRNA(Gln) + 55 tRNA(Gly) + 26 tRNA(His) + 52 tRNA(Ile) + 77 tRNA(Leu) + 45 tRNA(Lys) + 10 tRNA(Met) + 64 tRNA(Phe) + 35 tRNA(Pro) + 50 tRNA(Ser) + 33 tRNA(Thr) + 18 tRNA(Trp) + 61 tRNA(Val) + 28 tRNA(Asp) + 32 tRNA (Glu) + PAS_chr1-1_0286_peptide  (cytoplasm)

15238. r_PAS_chr1-1_0287_peptide_translation
   2018 H2O + 1009 ATP + 1009 GTP + 24 L-Tyrosyl-tRNA(Tyr) + 48 L-Alanyl-tRNA(Ala) + 17 L-Arginyl-tRNA(Arg) + 22 L-Asparaginyl-tRNA(Asn) + 13 L-Cysteinyl-tRNA(Cys) + 14 L-Glutaminyl-tRNA(Gln) + 35 Glycyl-tRNA(Gly) + 7 L-Histidyl-tRNA(His) + 45 L-Isoleucyl-tRNA(Ile) + 49 L-Leucyl-tRNA(Leu) + 24 L-Lysine-tRNA (Lys) + 16 L-Methionyl-tRNA (Met) + 28 L-Phenylalanyl-tRNA(Phe) + 14 L-Prolyl-tRNA(Pro) + 29 L-Seryl-tRNA(Ser) + 39 L-Threonyl-tRNA(Thr) + 9 L-Tryptophanyl-tRNA(Trp) + 35 L-Valyl-tRNA(Val) + 17 L-Aspartyl-tRNA(Asp) + 19 L-Glutamyl-tRNA(Glu) → 2018 H+ + 2018 Phosphate + 1009 ADP + 1009 GDP + 24 tRNA(Tyr) + 48 tRNA(Ala) + 17 tRNA(Arg) + 22 tRNA(Asn) + 13 tRNA(Cys) + 14 tRNA(Gln) + 35 tRNA(Gly) + 7 tRNA(His) + 45 tRNA(Ile) + 49 tRNA(Leu) + 24 tRNA(Lys) + 16 tRNA(Met) + 28 tRNA(Phe) + 14 tRNA(Pro) + 29 tRNA(Ser) + 39 tRNA(Thr) + 9 tRNA(Trp) + 35 tRNA(Val) + 17 tRNA(Asp) + 19 tRNA (Glu) + PAS_chr1-1_0287_peptide  (cytoplasm)

15239. r_PAS_chr1-1_0299_peptide_translation
   1770 H2O + 885 ATP + 885 GTP + 16 L-Tyrosyl-tRNA(Tyr) + 19 L-Alanyl-tRNA(Ala) + 15 L-Arginyl-tRNA(Arg) + 22 L-Asparaginyl-tRNA(Asn) + 3 L-Cysteinyl-tRNA(Cys) + 31 L-Glutaminyl-tRNA(Gln) + 8 Glycyl-tRNA(Gly) + 9 L-Histidyl-tRNA(His) + 38 L-Isoleucyl-tRNA(Ile) + 61 L-Leucyl-tRNA(Leu) + 39 L-Lysine-tRNA (Lys) + 8 L-Methionyl-tRNA (Met) + 13 L-Phenylalanyl-tRNA(Phe) + 6 L-Prolyl-tRNA(Pro) + 33 L-Seryl-tRNA(Ser) + 33 L-Threonyl-tRNA(Thr) + 3 L-Tryptophanyl-tRNA(Trp) + 23 L-Valyl-tRNA(Val) + 24 L-Aspartyl-tRNA(Asp) + 38 L-Glutamyl-tRNA(Glu) → 1770 H+ + 1770 Phosphate + 885 ADP + 885 GDP + 16 tRNA(Tyr) + 19 tRNA(Ala) + 15 tRNA(Arg) + 22 tRNA(Asn) + 3 tRNA(Cys) + 31 tRNA(Gln) + 8 tRNA(Gly) + 9 tRNA(His) + 38 tRNA(Ile) + 61 tRNA(Leu) + 39 tRNA(Lys) + 8 tRNA(Met) + 13 tRNA(Phe) + 6 tRNA(Pro) + 33 tRNA(Ser) + 33 tRNA(Thr) + 3 tRNA(Trp) + 23 tRNA(Val) + 24 tRNA(Asp) + 38 tRNA (Glu) + PAS_chr1-1_0299_peptide  (cytoplasm)

15240. r_PAS_chr1-1_0309_peptide_translation
   2314 H2O + 1157 ATP + 1157 GTP + 23 L-Tyrosyl-tRNA(Tyr) + 45 L-Alanyl-tRNA(Ala) + 25 L-Arginyl-tRNA(Arg) + 16 L-Asparaginyl-tRNA(Asn) + 7 L-Cysteinyl-tRNA(Cys) + 18 L-Glutaminyl-tRNA(Gln) + 49 Glycyl-tRNA(Gly) + 8 L-Histidyl-tRNA(His) + 36 L-Isoleucyl-tRNA(Ile) + 44 L-Leucyl-tRNA(Leu) + 34 L-Lysine-tRNA (Lys) + 14 L-Methionyl-tRNA (Met) + 24 L-Phenylalanyl-tRNA(Phe) + 28 L-Prolyl-tRNA(Pro) + 53 L-Seryl-tRNA(Ser) + 31 L-Threonyl-tRNA(Thr) + 5 L-Tryptophanyl-tRNA(Trp) + 43 L-Valyl-tRNA(Val) + 30 L-Aspartyl-tRNA(Asp) + 45 L-Glutamyl-tRNA(Glu) → 2314 H+ + 2314 Phosphate + 1157 ADP + 1157 GDP + 23 tRNA(Tyr) + 45 tRNA(Ala) + 25 tRNA(Arg) + 16 tRNA(Asn) + 7 tRNA(Cys) + 18 tRNA(Gln) + 49 tRNA(Gly) + 8 tRNA(His) + 36 tRNA(Ile) + 44 tRNA(Leu) + 34 tRNA(Lys) + 14 tRNA(Met) + 24 tRNA(Phe) + 28 tRNA(Pro) + 53 tRNA(Ser) + 31 tRNA(Thr) + 5 tRNA(Trp) + 43 tRNA(Val) + 30 tRNA(Asp) + 45 tRNA (Glu) + PAS_chr1-1_0309_peptide  (cytoplasm)

15241. r_PAS_chr1-1_0313_peptide_translation
   1746 H2O + 873 ATP + 873 GTP + 13 L-Tyrosyl-tRNA(Tyr) + 35 L-Alanyl-tRNA(Ala) + 22 L-Arginyl-tRNA(Arg) + 21 L-Asparaginyl-tRNA(Asn) + 9 L-Cysteinyl-tRNA(Cys) + 11 L-Glutaminyl-tRNA(Gln) + 28 Glycyl-tRNA(Gly) + 14 L-Histidyl-tRNA(His) + 35 L-Isoleucyl-tRNA(Ile) + 37 L-Leucyl-tRNA(Leu) + 29 L-Lysine-tRNA (Lys) + 6 L-Methionyl-tRNA (Met) + 16 L-Phenylalanyl-tRNA(Phe) + 16 L-Prolyl-tRNA(Pro) + 24 L-Seryl-tRNA(Ser) + 27 L-Threonyl-tRNA(Thr) + L-Tryptophanyl-tRNA(Trp) + 32 L-Valyl-tRNA(Val) + 32 L-Aspartyl-tRNA(Asp) + 28 L-Glutamyl-tRNA(Glu) → 1746 H+ + 1746 Phosphate + 873 ADP + 873 GDP + 13 tRNA(Tyr) + 35 tRNA(Ala) + 22 tRNA(Arg) + 21 tRNA(Asn) + 9 tRNA(Cys) + 11 tRNA(Gln) + 28 tRNA(Gly) + 14 tRNA(His) + 35 tRNA(Ile) + 37 tRNA(Leu) + 29 tRNA(Lys) + 6 tRNA(Met) + 16 tRNA(Phe) + 16 tRNA(Pro) + 24 tRNA(Ser) + 27 tRNA(Thr) + tRNA(Trp) + 32 tRNA(Val) + 32 tRNA(Asp) + 28 tRNA (Glu) + PAS_chr1-1_0313_peptide  (cytoplasm)

15242. r_PAS_chr1-1_0315_peptide_translation
   342 H2O + 171 ATP + 171 GTP + 2 L-Tyrosyl-tRNA(Tyr) + 8 L-Alanyl-tRNA(Ala) + 6 L-Arginyl-tRNA(Arg) + 5 L-Asparaginyl-tRNA(Asn) + 8 L-Glutaminyl-tRNA(Gln) + 4 Glycyl-tRNA(Gly) + 2 L-Histidyl-tRNA(His) + 4 L-Isoleucyl-tRNA(Ile) + 6 L-Leucyl-tRNA(Leu) + 11 L-Lysine-tRNA (Lys) + 2 L-Methionyl-tRNA (Met) + 4 L-Phenylalanyl-tRNA(Phe) + L-Prolyl-tRNA(Pro) + 4 L-Seryl-tRNA(Ser) + 5 L-Threonyl-tRNA(Thr) + L-Valyl-tRNA(Val) + 3 L-Aspartyl-tRNA(Asp) + 9 L-Glutamyl-tRNA(Glu) → 342 H+ + 342 Phosphate + 171 ADP + 171 GDP + 2 tRNA(Tyr) + 8 tRNA(Ala) + 6 tRNA(Arg) + 5 tRNA(Asn) + 8 tRNA(Gln) + 4 tRNA(Gly) + 2 tRNA(His) + 4 tRNA(Ile) + 6 tRNA(Leu) + 11 tRNA(Lys) + 2 tRNA(Met) + 4 tRNA(Phe) + tRNA(Pro) + 4 tRNA(Ser) + 5 tRNA(Thr) + tRNA(Val) + 3 tRNA(Asp) + 9 tRNA (Glu) + PAS_chr1-1_0315_peptide  (cytoplasm)

15243. r_PAS_chr1-1_0319_peptide_translation
   1418 H2O + 709 ATP + 709 GTP + 12 L-Tyrosyl-tRNA(Tyr) + 30 L-Alanyl-tRNA(Ala) + 12 L-Arginyl-tRNA(Arg) + 19 L-Asparaginyl-tRNA(Asn) + 3 L-Cysteinyl-tRNA(Cys) + 10 L-Glutaminyl-tRNA(Gln) + 27 Glycyl-tRNA(Gly) + 10 L-Histidyl-tRNA(His) + 19 L-Isoleucyl-tRNA(Ile) + 26 L-Leucyl-tRNA(Leu) + 27 L-Lysine-tRNA (Lys) + 9 L-Methionyl-tRNA (Met) + 17 L-Phenylalanyl-tRNA(Phe) + 15 L-Prolyl-tRNA(Pro) + 29 L-Seryl-tRNA(Ser) + 17 L-Threonyl-tRNA(Thr) + 4 L-Tryptophanyl-tRNA(Trp) + 24 L-Valyl-tRNA(Val) + 21 L-Aspartyl-tRNA(Asp) + 23 L-Glutamyl-tRNA(Glu) → 1418 H+ + 1418 Phosphate + 709 ADP + 709 GDP + 12 tRNA(Tyr) + 30 tRNA(Ala) + 12 tRNA(Arg) + 19 tRNA(Asn) + 3 tRNA(Cys) + 10 tRNA(Gln) + 27 tRNA(Gly) + 10 tRNA(His) + 19 tRNA(Ile) + 26 tRNA(Leu) + 27 tRNA(Lys) + 9 tRNA(Met) + 17 tRNA(Phe) + 15 tRNA(Pro) + 29 tRNA(Ser) + 17 tRNA(Thr) + 4 tRNA(Trp) + 24 tRNA(Val) + 21 tRNA(Asp) + 23 tRNA (Glu) + PAS_chr1-1_0319_peptide  (cytoplasm)